Cardiolipin Biosynthesis CL(20:2(11Z,14Z)/18:0/22:5(7Z,10Z,13Z,16Z,19Z)/20:3(11Z,14Z,17Z)) (PW324232)

Organism: Mus musculus
Category: Metabolic
Propagated by homology from PW240074

Description:
Cardiolipin (CL) is an important component of the inner mitochondrial membrane where it constitutes about 20% of the total lipid composition. It is essential for the optimal function of numerous enzymes that are involved in mitochondrial energy metabolism (Wikipedia). Cardiolipin biosynthesis occurs mainly in the mitochondria, but there also exists an alternative synthesis route for CDP-diacylglycerol that takes place in the endoplasmic reticulum. This second route may supplement this pathway. All membrane-localized enzymes are coloured dark green in the image. First, dihydroxyacetone phosphate (or glycerone phosphate) from glycolysis is used by the cytosolic enzyme glycerol-3-phosphate dehydrogenase [NAD(+)] to synthesize sn-glycerol 3-phosphate. Second, the mitochondrial outer membrane enzyme glycerol-3-phosphate acyltransferase esterifies an acyl-group to the sn-1 position of sn-glycerol 3-phosphate to form 1-acyl-sn-glycerol 3-phosphate (lysophosphatidic acid or LPA). Third, the enzyme 1-acyl-sn-glycerol-3-phosphate acyltransferase converts LPA into phosphatidic acid (PA or 1,2-diacyl-sn-glycerol 3-phosphate) by esterifying an acyl-group to the sn-2 position of the glycerol backbone. PA is then transferred to the inner mitochondrial membrane to continue cardiolipin synthesis. Fourth, magnesium-dependent phosphatidate cytidylyltransferase catalyzes the conversion of PA into CDP-diacylglycerol. Fifth, CDP-diacylglycerol--glycerol-3-phosphate 3-phosphatidyltransferase synthesizes phosphatidylglycerophosphate (PGP). Sixth, phosphatidylglycerophosphatase and protein-tyrosine phosphatase dephosphorylates PGP to form phosphatidylglycerol (PG). Last, cardiolipin synthase catalyzes the synthesis of cardiolipin by transferring a phosphatidyl group from a second CDP-diacylglycerol to PG. It requires a divalent metal cation cofactor.

Reactions among these elements:
1. Dihydroxyacetone phosphate + NADH => Glycerol 3-phosphate + NAD; catalyst: Glycerol-3-phosphate dehydrogenase [NAD(+)], cytoplasmic (Gpd1)
2. Eicosadienoyl-CoA + Glycerol 3-phosphate => Coenzyme A + LysoPA(20:2(11Z,14Z)/0:0); catalyst: Glycerol-3-phosphate acyltransferase (Gpam)

Proteins:
Glycerol-3-phosphate dehydrogenase [NAD(+)], cytoplasmic (Gpd1, P13707); Glycerol-3-phosphate dehydrogenase [NAD(+)], cytoplasmic (Gpd1, Q5DTS5); 1-Acyl-sn-glycerol-3-phosphate acyltransferase epsilon (Agpat5, Q9D1E8); 1-acyl-sn-glycerol-3-phosphate acyltransferase epsilon (Agpat5, Q8CGN6); Phosphatidate cytidylyltransferase 2 (Cds2, Q99L43); Phosphatidate cytidylyltransferase 2 (Cds2, Q6NSU1); CDP-diacylglycerol--glycerol-3-phosphate 3-phosphatidyltransferase, mitochondrial (Pgs1, Q8BHF7); CDP-diacylglycerol--glycerol-3-phosphate 3-phosphatidyltransferase, mitochondrial (Pgs1, Q8R4R7); Phosphatidylglycerophosphatase and protein-tyrosine phosphatase 1 (Ptpmt1, Q66GT5); Phosphatidylglycerophosphatase and protein-tyrosine phosphatase 1 (Ptpmt1, Q9D622); Glycerol-3-phosphate acyltransferase; Cardiolipin synthase

Genes in the diagram:
Gpam, Crls1

Metabolites:
Coenzyme A; Cytidine monophosphate; Cytidine triphosphate; Dihydroxyacetone phosphate; Eicosadienoyl-CoA; Glycerol 3-phosphate; Hydrogen Ion; LysoPA(20:2(11Z,14Z)/0:0); NAD; NADH; PA(20:2(11Z,14Z)/18:0); PG(16:0/16:0); Phosphate; Pyrophosphate; Stearoyl-CoA; Water